One subsystem of 553174.6 (emmamglass/Bacterial_Pathogens_GENRE_Database), a genome-scale metabolic model of Prevotella melaninogenica ATCC 25845: 37 reactions.
The model file names no subsystems; reactions are grouped by the subsystem or pathway that their identifiers have in BiGG, VMH, KEGG or MetaCyc, so a group may be only a fragment of its pathway.

reaction | equation | compartment | EC | gene rule | PMID
calcium / sodium antiporter (1:1) | Ca2+ [extracellular] + Na+ [extracellular] <-> Ca2+ [cytosol] + Na+ [cytosol] | several | - | - | -
rxn11316 | 3-Methyl-2-oxobutanoate [extracellular] <-> 3-Methyl-2-oxobutanoate [cytosol] | several | - | - | -
Mitochondrial thiamine pyrophosphate carrier 1 | TPP [extracellular] <-> TPP [cytosol] | several | - | - | -
magnesium (Mg+2) transport in/out via proton antiport (periplasm) | 2 H+ [extracellular] + Mg [extracellular] <-> 2 H+ [cytosol] + Mg [cytosol] | several | - | - | -
ATP-dependent permease AUS1 | Episterol [extracellular] <-> Episterol [cytosol] | several | - | - | -
fatty acid peroxisomal transport | hexacosanoate [extracellular] <-> hexacosanoate [cytosol] | several | - | - | -
electrogenic potassium:proton antiport | K+ [extracellular] + 2 H+ [extracellular] <-> K+ [cytosol] + 2 H+ [cytosol] | several | - | - | -
Squalene-2,3-epoxide endoplamic reticular transport | Squalene 2,3-oxide [extracellular] <-> Squalene 2,3-oxide [cytosol] | several | - | - | -
menaquinol oxidase (7:1 protons) | 0.5 O2 [extracellular] + mql7 [extracellular] + 2 H+ [extracellular] <-> Menaquinone 7 [cytosol] + H2O [cytosol] + 2 H+ [cytosol] | several | - | - | -
Co(III) Reductase: S. oneidensis | 2 Co3+ [extracellular] + mql7 [extracellular] <-> 2 H+ [cytosol] + 2 Co2+ [cytosol] + Menaquinone 7 [cytosol] | several | - | - | -
cobalt (Co+2) transport via diffusion (extracellular to periplasm) | Co2+ [extracellular] <-> Co2+ [cytosol] | several | - | - | -
rxn11318 | 4MOP [extracellular] <-> 4MOP [cytosol] | several | - | - | -
Ferric Iron Updtake (Oxidizing), Plasma Membrane | 4 Fe2+ [extracellular] + O2 [extracellular] + 4 H+ [extracellular] <-> 2 H2O [cytosol] + 4 fe3 [cytosol] | several | - | - | -
Chloride/Proton Antiport | 2 Cl- [extracellular] + H+ [extracellular] <-> H+ [cytosol] + 2 Cl- [cytosol] | several | - | - | -
Cotransport of L-leucine and H+ | 2 H+ [extracellular] + 2 L-Leucine [extracellular] <-> 2 H+ [cytosol] + 2 L-Leucine [cytosol] | several | - | - | -
3-Methyl-2-oxopentanoate transport, diffusion, mitochondrial | 3MOP [extracellular] <-> 3MOP [cytosol] | several | - | - | -
Transport of dethiobiotin, mitochondrial | Dethiobiotin [extracellular] <-> Dethiobiotin [cytosol] | several | - | - | -
glycerophoglycerol transport via diffusion (extracellular to periplasm) | Glycerophosphoglycerol [extracellular] <-> Glycerophosphoglycerol [cytosol] | several | - | - | -
manganese transport in via proton symport | Mn2+ [extracellular] + H+ [extracellular] <-> Mn2+ [cytosol] + H+ [cytosol] | several | 2.A.55.-.- | - | -
Trans-Rxnbwi-115637.Ce.Maizeexp.Val_Val | H+ [extracellular] + L-Valine [extracellular] <-> H+ [cytosol] + L-Valine [cytosol] | several | - | - | -
L-tyrosine transport via diffusion (extracellular to periplasm) | L-Tyrosine [extracellular] <-> L-Tyrosine [cytosol] | several | - | - | -
L-asparate transport via proton symport (3 H) | L-Aspartate [extracellular] + 3 H+ [extracellular] <-> L-Aspartate [cytosol] + 3 H+ [cytosol] | several | - | - | -
Cotransport of L-alanine and H+ | 2 L-Alanine [extracellular] + 2 H+ [extracellular] <-> 2 L-Alanine [cytosol] + 2 H+ [cytosol] | several | - | - | -
Cotransport of L-methionine and H+ | 2 L-Methionine [extracellular] + 2 H+ [extracellular] <-> 2 L-Methionine [cytosol] + 2 H+ [cytosol] | several | - | - | -
Trans-Rxnbwi-115637.Ce.Maizeexp.Thr_Thr | H+ [extracellular] + L-Threonine [extracellular] <-> H+ [cytosol] + L-Threonine [cytosol] | several | - | - | -
- | L-Glutamate [extracellular] + L-Proline [extracellular] <-> L-Glutamate [cytosol] + L-Proline [cytosol] | several | - | - | -
Trans-Rxnbwi-115637.Ce.Maizeexp.Pro_Pro | H+ [extracellular] + L-Proline [extracellular] <-> H+ [cytosol] + L-Proline [cytosol] | several | - | - | -
Trans-Rxnbwi-115637.Ce.Maizeexp.Asn_Asn | H+ [extracellular] + L-Asparagine [extracellular] <-> H+ [cytosol] + L-Asparagine [cytosol] | several | - | - | -
Cotransport of L-histidine and H+ | 2 H+ [extracellular] + 2 L-Histidine [extracellular] <-> 2 H+ [cytosol] + 2 L-Histidine [cytosol] | several | - | - | -
Cotransport of L-serine and H+ | 2 L-Serine [extracellular] + 2 H+ [extracellular] <-> 2 L-Serine [cytosol] + 2 H+ [cytosol] | several | - | - | -
Cotransport of L-phenylalanine and H+ | 2 L-Phenylalanine [extracellular] + 2 H+ [extracellular] <-> 2 L-Phenylalanine [cytosol] + 2 H+ [cytosol] | several | - | - | -
L-lysine transport via diffusion (extracellular to periplasm) | L-Lysine [extracellular] <-> L-Lysine [cytosol] | several | - | - | -
Cotransport of L-glycine and H+ | 2 Glycine [extracellular] + 2 H+ [extracellular] <-> 2 Glycine [cytosol] + 2 H+ [cytosol] | several | - | - | -
Trans-Rxnbwi-115637.Ce.Maizeexp.Ile_Ile | H+ [extracellular] + L-Isoleucine [extracellular] <-> H+ [cytosol] + L-Isoleucine [cytosol] | several | - | - | -
sodium independent glutamine/arginine exchange | L-Arginine [extracellular] + L-Glutamine [extracellular] <-> L-Arginine [cytosol] + L-Glutamine [cytosol] | several | - | - | -
Cotransport of L-cysteine and H+ | 2 H+ [extracellular] + 2 L-Cysteine [extracellular] <-> 2 H+ [cytosol] + 2 L-Cysteine [cytosol] | several | - | - | -
Trans-Rxnbwi-115637.Ce.Maizeexp.Trp_Trp | L-Tryptophan [extracellular] + H+ [extracellular] <-> L-Tryptophan [cytosol] + H+ [cytosol] | several | 2.A.3.1.- | - | -

Subsystem: Transport